One subsystem of Bacillus subtilis subsp. subtilis str. 168 SEED model (ModelSEED/ProjectNotebooks), a genome-scale metabolic model of Bacillus subtilis subsp. subtilis str. 168: 40 reactions and 17 genes.

1. (3R)-3-Hydroxybutanoyl-[acyl-carrier-protein] hydro-lyase, EC 2.3.1.85
   (R)-3-Hydroxydecanoyl-[acyl-carrier protein] ⇌ H2O + (2E)-Decenoyl-[acp]  (cytosol)
   Genes: peg.3644

2. Decanoyl-[acyl-carrier protein]:malonyl-CoA, EC 1.3.1.10
   NADPH + H+ + (2E)-Decenoyl-[acp] → NADP + Decanoyl-ACP  (cytosol)
   Genes: peg.864

3. Decanoyl-[acyl-carrier protein]:malonyl-[acyl-carrier-protein], EC 2.3.1.41
   H+ + Decanoyl-ACP + Malonyl-acyl-carrierprotein- → CO2 + 3-oxododecanoyl-acp + ACP  (cytosol)
   Genes: peg.1134 and peg.1135

4. (3R)-3-Hydroxydodecanoyl-[acyl-carrier-protein]:NADP+ oxidoreductase, EC 1.1.1.100
   NADP + D-3-Hydroxydodecanoyl-[acp] ⇌ NADPH + H+ + 3-oxododecanoyl-acp  (cytosol)
   Genes: (peg.1593) or (peg.2945) or (peg.3296)

5. acetyl-CoA:[acyl-carrier-protein] S-acetyltransferase, EC 2.3.1.38
   Acetyl-CoA + ACP ⇌ CoA + Acetyl-ACP  (cytosol)
   Genes: peg.1134 and peg.1135

6. Acyl-[acyl-carrier-protein]:malonyl-[acyl-carrier-protein], EC 2.3.1.41
   H+ + Malonyl-acyl-carrierprotein- + Acetyl-ACP → CO2 + Acetoacetyl-ACP + ACP  (cytosol)
   Genes: peg.1134 and peg.1135

7. (3R)-3-Hydroxybutanoyl-[acyl-carrier protein]:NADP+ oxidoreductase, EC 1.1.1.100
   NADP + (R)-3-Hydroxybutanoyl-[acyl-carrier protein] ⇌ NADPH + H+ + Acetoacetyl-ACP  (cytosol)
   Genes: (peg.1593) or (peg.2945) or (peg.3296)

8. CoA:apo-[acyl-carrier-protein] pantetheinephosphotransferase, EC 2.7.8.7
   CoA + apo-ACP ⇌ Adenosine 3-5-bisphosphate + ACP  (cytosol)
   Genes: peg.462

9. malonyl-ACP:[acyl-carrier-protein] transferase, EC 2.3.1.0
   Malonyl-CoA + ACP ⇌ CoA + Malonyl-acyl-carrierprotein-  (cytosol)
   Genes: (peg.1592) or (peg.1714)

10. butyryl-[acyl-carrier protein]:malonyl-[acyl-carrier-protein], EC 2.3.1.41
   H+ + Butyryl-ACP + Malonyl-acyl-carrierprotein- → CO2 + 3-Oxohexanoyl-[acp] + ACP  (cytosol)
   Genes: peg.1134 and peg.1135

11. (3R)-3-Hydroxyhexanoyl-[acyl-carrier-protein]:NADP+ oxidoreductase, EC 1.1.1.100
   NADP + D-3-Hydroxyhexanoyl-[acp] ⇌ NADPH + H+ + 3-Oxohexanoyl-[acp]  (cytosol)
   Genes: (peg.1593) or (peg.2945) or (peg.3296)

12. Tetradecanoyl-[acyl-carrier protein]:malonyl-[acyl-carrier-protein], EC 2.3.1.41
   H+ + Myristoyl-ACP + Malonyl-acyl-carrierprotein- → CO2 + 3-oxohexadecanoyl-acp + ACP  (cytosol)
   Genes: peg.1134 and peg.1135

13. (3R)-3-Hydroxypalmitoyl-[acyl-carrier-protein]:NADP+ oxidoreductase, EC 1.1.1.100
   NADP + R-3-hydroxypalmitoyl-acyl-carrierprotein- ⇌ NADPH + H+ + 3-oxohexadecanoyl-acp  (cytosol)
   Genes: (peg.1593) or (peg.2945) or (peg.3296)

14. hexanoyl-[acyl-carrier protein]:malonyl-[acyl-carrier-protein], EC 2.3.1.41
   H+ + Hexanoyl-ACP + Malonyl-acyl-carrierprotein- → CO2 + 3-oxooctanoyl-acp + ACP  (cytosol)
   Genes: peg.1134 and peg.1135

15. (3R)-3-Hydroxyoctanoyl-[acyl-carrier-protein]:NADP+ oxidoreductase, EC 1.1.1.100
   NADP + (R)-3-Hydroxyoctanoyl-[acyl-carrier protein] ⇌ NADPH + H+ + 3-oxooctanoyl-acp  (cytosol)
   Genes: (peg.1593) or (peg.2945) or (peg.3296)

16. dodecanoyl-[acyl-carrier-protein]:malonyl-[acyl-carrier-protein], EC 2.3.1.41
   H+ + Dodecanoyl-ACP + Malonyl-acyl-carrierprotein- → CO2 + 3-oxotetradecanoyl-acp + ACP  (cytosol)
   Genes: peg.1134 and peg.1135

17. (3R)-3-Hydroxytetradecanoyl-[acyl-carrier-protein]:NADP+, EC 1.1.1.100
   NADP + HMA ⇌ NADPH + H+ + 3-oxotetradecanoyl-acp  (cytosol)
   Genes: (peg.1593) or (peg.2945) or (peg.3296)

18. Octanoyl-[acyl-carrier protein]:malonyl-[acyl-carrier-protein], EC 2.3.1.41
   H+ + Octanoyl-ACP + Malonyl-acyl-carrierprotein- → CO2 + 3-oxodecanoyl-acp + ACP  (cytosol)
   Genes: peg.1134 and peg.1135

19. (3R)-3-Hydroxydecanoyl-[acyl-carrier-protein]:NADP+ oxidoreductase, EC 1.1.1.100
   NADP + (R)-3-Hydroxydecanoyl-[acyl-carrier protein] ⇌ NADPH + H+ + 3-oxodecanoyl-acp  (cytosol)
   Genes: (peg.1593) or (peg.2945) or (peg.3296)

20. Decanoyl-[acyl-carrier protein]:malonyl-CoA, EC 1.3.1.9
   NADH + H+ + (2E)-Decenoyl-[acp] → NAD + Decanoyl-ACP  (cytosol)
   Genes: peg.1173

21. (3R)-3-Hydroxybutanoyl-[acyl-carrier-protein] hydro-lyase, EC 2.3.1.85
   D-3-Hydroxyhexanoyl-[acp] ⇌ H2O + (2E)-Hexenoyl-[acp]  (cytosol)
   Genes: peg.3644

22. Hexanoyl-[acyl-carrier protein]:oxoacyl- and enoyl-reducing and, EC 1.3.1.10
   NADPH + H+ + (2E)-Hexenoyl-[acp] → NADP + Hexanoyl-ACP  (cytosol)
   Genes: peg.864

23. Hexanoyl-[acyl-carrier protein]:malonyl-CoA, EC 1.3.1.9
   NADH + H+ + (2E)-Hexenoyl-[acp] → NAD + Hexanoyl-ACP  (cytosol)
   Genes: peg.1173

24. (3R)-3-Hydroxypalmitoyl-[acyl-carrier-protein] hydro-lyase, EC 2.3.1.85
   HMA ⇌ H2O + (2E)-Tetradecenoyl-[acp]  (cytosol)
   Genes: peg.3644

25. Tetradecanoyl-[acyl-carrier protein]:malonyl-CoA, EC 1.3.1.9
   NADH + H+ + (2E)-Tetradecenoyl-[acp] → NAD + Myristoyl-ACP  (cytosol)
   Genes: peg.1173

26. Tetradecanoyl-[acyl-carrier protein]:malonyl-CoA, EC 1.3.1.10
   NADPH + H+ + (2E)-Tetradecenoyl-[acp] → NADP + Myristoyl-ACP  (cytosol)
   Genes: peg.864

27. (3R)-3-Hydroxybutanoyl-[acyl-carrier-protein] hydro-lyase, EC 2.3.1.85
   (R)-3-Hydroxyoctanoyl-[acyl-carrier protein] ⇌ H2O + (2E)-Octenoyl-[acp]  (cytosol)
   Genes: peg.3644

28. Octanoyl-[acyl-carrier protein]:malonyl-CoA, EC 1.3.1.10
   NADPH + H+ + (2E)-Octenoyl-[acp] → NADP + Octanoyl-ACP  (cytosol)
   Genes: peg.864

29. Octanoyl-[acyl-carrier protein]:malonyl-CoA, EC 1.3.1.9
   NADH + H+ + (2E)-Octenoyl-[acp] → NAD + Octanoyl-ACP  (cytosol)
   Genes: peg.1173

30. (3R)-3-Hydroxypalmitoyl-[acyl-carrier-protein] hydro-lyase, EC 2.3.1.85
   R-3-hydroxypalmitoyl-acyl-carrierprotein- ⇌ H2O + (2E)-Hexadecenoyl-[acp]  (cytosol)
   Genes: peg.3644

31. Hexadecanoyl-[acyl-carrier protein]:malonyl-CoA, EC 1.3.1.9
   NADH + H+ + (2E)-Hexadecenoyl-[acp] → NAD + hexadecanoyl-acp  (cytosol)
   Genes: peg.1173

32. Hexadecanoyl-[acyl-carrier protein:malonyl-CoA, EC 1.3.1.10
   NADPH + H+ + (2E)-Hexadecenoyl-[acp] → NADP + hexadecanoyl-acp  (cytosol)
   Genes: peg.864

33. (3R)-3-Hydroxybutanoyl-[acyl-carrier-protein] hydro-lyase, EC 4.2.1.58
   (R)-3-Hydroxybutanoyl-[acyl-carrier protein] ⇌ H2O + But-2-enoyl-[acyl-carrier protein]  (cytosol)
   Genes: peg.3644

34. Butyryl-[acyl-carrier protein]:malonyl-CoA, EC 1.3.1.9
   NADH + H+ + But-2-enoyl-[acyl-carrier protein] → NAD + Butyryl-ACP  (cytosol)
   Genes: peg.1173

35. Butyryl-[acyl-carrier protein]:malonyl-CoA, EC 1.3.1.10
   NADPH + H+ + But-2-enoyl-[acyl-carrier protein] → NADP + Butyryl-ACP  (cytosol)
   Genes: peg.864

36. (3R)-3-Hydroxybutanoyl-[acyl-carrier-protein] hydro-lyase, EC 2.3.1.85
   D-3-Hydroxydodecanoyl-[acp] ⇌ H2O + (2E)-Dodecenoyl-[acp]  (cytosol)
   Genes: peg.3644

37. Dodecanoyl-[acyl-carrier protein]:malonyl-CoA, EC 1.3.1.9
   NADH + H+ + (2E)-Dodecenoyl-[acp] → NAD + Dodecanoyl-ACP  (cytosol)
   Genes: peg.1173

38. Dodecanoyl-[acyl-carrier protein]: malonyl-CoA, EC 1.3.1.10
   NADPH + H+ + (2E)-Dodecenoyl-[acp] → NADP + Dodecanoyl-ACP  (cytosol)
   Genes: peg.864

39. Acetyl-CoA:carbon-dioxide ligase (ADP-forming), EC 6.4.1.2
   Acetyl-CoA + Carboxybiotin-carboxyl-carrier protein ⇌ Malonyl-CoA + Holo-[carboxylase]  (cytosol)
   Genes: (peg.2396) or (peg.2923 and peg.2924)

40. biotin-carboxyl-carrier-protein:carbon-dioxide ligase (ADP-forming), EC 6.3.4.14
   ATP + H2CO3 + Holo-[carboxylase] ⇌ ADP + Phosphate + H+ + Carboxybiotin-carboxyl-carrier protein  (cytosol)
   Genes: peg.2248 and peg.2438 and peg.2439

Subsystem: Fatty Acid Biosynthesis FASII